TCA cycle VIII (helicobacter) in Eshraghiella crossota DSM 2876
Subsystem of Generated by homology with MetaCyc database (JunGeng/Microbiota-D3), a genome-scale metabolic model of Eshraghiella crossota DSM 2876. It holds 3 reactions and 4 genes.

1. fumarase;fumarate hydratase;fumarase C;fumarase A;fumarase B, EC 4.2.1.2
   (S)-malate <-> fumarate + H2O  (system)
   Genes: NQ527_RS00040 [WP_005601777.1]
   Rhea 12463; KEGG R01082

2. citrate synthase, EC 2.3.3.16, 2.3.3.1
   acetyl-CoA + oxaloacetate + H2O -> citrate + CoA + H+  (system)
   Genes: NQ527_RS02485 [WP_005604435.1] or WP_148357039.1
   Rhea 16846; KEGG R00351

3. isocitrate dehydrogenase;NADP-dependent isocitrate dehydrogenase;NADP+-dependent isocitrate dehydrogenase, EC 1.1.1.42
   NADP+ + D-threo-isocitrate <-> 2-oxoglutarate + CO2 + NADPH  (system)
   Genes: NQ527_RS05740 [WP_005603265.1]
   Rhea 19632; KEGG R00267